One subsystem of 47678.1147 (emmamglass/PATHGENN), a genome-scale metabolic model of Bacteroides caccae: 61 reactions and 52 genes.
The model file names no subsystems; reactions are grouped by the subsystem or pathway that their identifiers have in BiGG, VMH, KEGG or MetaCyc, so a group may be only a fragment of its pathway.
The model names genes by KEGG entries, such as bcac:CGC64_01120. These are probably homologs, not this organism's own genes.

- dCMP + H2O → Deoxycytidine + Phosphate in the cytosol. 5'-Nucleotidase (Dcmp) (EC 3.1.3.-, 3.1.3.5), encoded by bcac:CGC64_01120 or bcac:CGC64_00445 or hip:CGSHiEE_04680 or dun:FDZ78_08885 or bcac:CGC64_06820.
- H2O + H+ + Deoxycytidine ⇌ NH3 + Deoxyuridine in the cytosol. Deoxycytidine aminohydrolase (EC 3.5.4.14, 3.5.4.5), encoded by bcac:CGC64_15945.
- Deoxyuridine + Phosphate ⇌ Uracil + deoxyribose-1-phosphate in the cytosol. deoxyuridine:orthophosphate 2-deoxy-D-ribosyltransferase (EC 2.4.2.1, 2.4.2.23, 2.4.2.3), encoded by bcac:CGC64_08915 or bcac:CGC64_17335.
- Phosphate + Uridine ⇌ Uracil + Ribose 1-phosphate in the cytosol. Uridine:Phosphate Alpha-D-Ribosyltransferase (EC 2.4.2.2, 2.4.2.3), encoded by bcac:CGC64_08915.
- Uracil + PRPP → PPi + H+ + UMP in the cytosol. UMP diphosphorylase (EC 2.4.2.9), encoded by bcac:CGC64_02315.
- ITP + Uridine ⇌ IDP + UMP + H+ in the cytosol. ITP:uridine 5'-phosphotransferase (EC 2.7.1.48), encoded by bcac:CGC64_09795 or bcac:CGC64_01260.
- ITP + Cytidine ⇌ CMP + H+ + IDP in the cytosol. ITP:cytidine 5'-phosphotransferase (EC 2.7.1.48), encoded by bcac:CGC64_09795 or bcac:CGC64_01260.
- dUTP + Uridine ⇌ dUDP + H+ + UMP in the cytosol. dUTP:uridine 5'-phosphotransferase (EC 2.7.1.48), encoded by bcac:CGC64_09795 or bcac:CGC64_01260.
- dGTP + Uridine ⇌ dGDP + H+ + UMP in the cytosol. dGTP:uridine 5'-phosphotransferase (EC 2.7.1.48), encoded by bcac:CGC64_09795 or bcac:CGC64_01260.
- GTP + Uridine ⇌ GDP + H+ + UMP in the cytosol. GTP:uridine 5'-phosphotransferase (EC 2.7.1.48), encoded by bcac:CGC64_09795 or bcac:CGC64_01260.
- UTP + Uridine ⇌ UDP + H+ + UMP in the cytosol. UTP:uridine 5'-phosphotransferase (EC 2.7.1.48), encoded by bcac:CGC64_09795 or bcac:CGC64_01260.
- Uridine + dCTP ⇌ H+ + UMP + dCDP in the cytosol. dCTP:uridine 5'-phosphotransferase (EC 2.7.1.48), encoded by bcac:CGC64_09795 or bcac:CGC64_01260.
- Uridine + TTP ⇌ H+ + UMP + dTDP in the cytosol. dTTP:uridine 5'-phosphotransferase (EC 2.7.1.48), encoded by bcac:CGC64_09795 or bcac:CGC64_01260.
- ATP + Uridine ⇌ ADP + H+ + UMP in the cytosol. ATP:uridine 5'-phosphotransferase (EC 2.7.1.48), encoded by bcac:CGC64_09795 or bcac:CGC64_01260.
- dATP + Uridine ⇌ H+ + UMP + dADP in the cytosol. dATP:uridine 5'-phosphotransferase (EC 2.7.1.48), encoded by bcac:CGC64_09795 or bcac:CGC64_01260.
- H2O + UMP → Phosphate + Uridine in the cytosol. Rxnqt-4150 (EC 3.1.3.5), encoded by bcac:CGC64_01120 or bcac:CGC64_00445 or hip:CGSHiEE_04680 or dun:FDZ78_08885 or bcac:CGC64_06820.
- H2O + H+ + Cytidine ⇌ NH3 + Uridine in the cytosol. Cytidine Deaminase (EC 3.5.4.5), encoded by bcac:CGC64_15945.
- ATP + H+ + UMP ⇌ ADP + UDP in the cytosol. Ump Kinase (EC 2.7.4.14, 2.7.4.22, 2.7.4.4), encoded by csh:Closa_2028 or bcac:CGC64_00350 or bcac:CGC64_18170.
- dATP + Cytidine ⇌ dADP + CMP + H+ in the cytosol. dATP:cytidine 5'-phosphotransferase (EC 2.7.1.48), encoded by bcac:CGC64_09795 or bcac:CGC64_01260.
- TTP + Cytidine ⇌ dTDP + CMP + H+ in the cytosol. dTTP:cytidine 5'-phosphotransferase (EC 2.7.1.48), encoded by bcac:CGC64_09795 or bcac:CGC64_01260.
- ATP + dTDP ⇌ ADP + TTP in the cytosol. Dtdp Phosphotransferase (EC 2.7.4.6), encoded by bcac:CGC64_06330.
- dCTP + Cytidine ⇌ CMP + dCDP + H+ in the cytosol. dCTP:cytidine 5'-phosphotransferase (EC 2.7.1.48), encoded by bcac:CGC64_09795 or bcac:CGC64_01260.
- CDP + trdrd ⇌ H2O + dCDP + trdox in the cytosol. 2'-Deoxycytidine diphosphate:oxidized-thioredoxin 2'-oxidoreductase (EC 1.17.4.1), encoded by bcac:CGC64_00015 or pbq:C3V37_05905.
- ATP + dCDP ⇌ ADP + dCTP in the cytosol. Dcdp Phosphotransferase (EC 2.7.4.6), encoded by bcac:CGC64_06330.
- ATP + H+ + dCMP ⇌ ADP + dCDP in the cytosol. Cytidylate Kinase (EC 2.7.4.14, 2.7.4.25), encoded by csh:Closa_2028 or bcac:CGC64_18170.
- trdox + NADPH + H+ ⇌ trdrd + NADP in the cytosol. Thioredoxin Reductase (Nadph) (EC 1.6.4.5, 1.8.1.9), encoded by tfa:BW733_11380 or mkn:MKAN_27165 or mgro:FZ046_18450 or riv:Riv7116_3851 or tnr:Thena_0898 or rha:RHA1_ro08878 or mthn:4412656_02447 or mphl:MPHLCCUG_02876 or bcac:CGC64_07940 or goq:ACH46_10195.
- UDP + trdrd ⇌ H2O + dUDP + trdox in the cytosol. 2'-Deoxyuridine 5'-diphosphate:oxidized-thioredoxin (EC 1.17.4.1), encoded by bcac:CGC64_00015 or pbq:C3V37_05905.
- dUTP + Cytidine ⇌ CMP + H+ + dUDP in the cytosol. dUTP:cytidine 5'-phosphotransferase (EC 2.7.1.48), encoded by bcac:CGC64_09795 or bcac:CGC64_01260.
- ATP + dUDP ⇌ ADP + dUTP in the cytosol. Dudp Phosphotransferase (EC 2.7.4.6), encoded by bcac:CGC64_06330.
- H2O + dUTP → PPi + 2 H+ + dUMP in the cytosol. Dutp Pyrophosphatase (EC 3.6.1.19, 3.6.1.23), encoded by bcac:CGC64_03325 or bcac:CGC64_04915 or bth:BT_4350.
- 5-10-Methylenetetrahydrofolate + dUMP → dTMP + Dihydrofolate in the cytosol. 5,10-Methylenetetrahydrofolate:dUMP C-methyltransferase (EC 2.1.1.45), encoded by bcac:CGC64_18095.
- H2O + dTMP → Thymidine + Phosphate in the cytosol. 5'-nucleotidase (dTMP) (EC 3.1.3.35, 3.1.3.5), encoded by bcac:CGC64_01120 or bcac:CGC64_00445 or hip:CGSHiEE_04680 or dun:FDZ78_08885 or bcac:CGC64_06820.
- Thymidine + ATP ⇌ dTMP + ADP + H+ in the cytosol. ATP:thymidine 5'-phosphotransferase (EC 2.7.1.21), encoded by bcac:CGC64_00480.
- H2O + dUMP → Phosphate + Deoxyuridine in the cytosol. 5'-Nucleotidase (Dump) (EC 3.1.3.5), encoded by bcac:CGC64_01120 or bcac:CGC64_00445 or hip:CGSHiEE_04680 or dun:FDZ78_08885 or bcac:CGC64_06820.
- ATP + Deoxyuridine ⇌ ADP + H+ + dUMP in the cytosol. ATP:deoxyuridine 5'-phosphotransferase (EC 2.7.1.21), encoded by bcac:CGC64_00480.
- H2O + H+ + dCMP ⇌ NH3 + dUMP in the cytosol. Dcmp Aminohydrolase (EC 3.5.4.12), encoded by bcac:CGC64_07640.
- dGTP + Cytidine ⇌ CMP + H+ + dGDP in the cytosol. dGTP:cytidine 5'-phosphotransferase (EC 2.7.1.48), encoded by bcac:CGC64_09795 or bcac:CGC64_01260.
- H2O + CMP → Phosphate + Cytidine in the cytosol. Cytidine-5'-Monophosphate Phosphohydrolase (EC 3.1.3.5, 3.1.3.91), encoded by bcac:CGC64_01120 or bcac:CGC64_00445 or hip:CGSHiEE_04680 or dun:FDZ78_08885 or bcac:CGC64_06820.
- UTP + Cytidine ⇌ UDP + CMP + H+ in the cytosol. UTP:cytidine 5'-phosphotransferase (EC 2.7.1.48), encoded by bcac:CGC64_09795 or bcac:CGC64_01260.
- ATP + Cytidine ⇌ ADP + CMP + H+ in the cytosol. ATP:cytidine 5'-phosphotransferase (EC 2.7.1.-, 2.7.1.213, 2.7.1.48), encoded by bcac:CGC64_09795 or bcac:CGC64_01260 or mfc:BRM9_1693.
- GTP + Cytidine ⇌ GDP + CMP + H+ in the cytosol. GTP:cytidine 5'-phosphotransferase (EC 2.7.1.-, 2.7.1.48), encoded by bcac:CGC64_09795 or bcac:CGC64_01260.
- Orotidylic acid + H+ → CO2 + UMP in the cytosol. ODCase (EC 4.1.1.23), encoded by bxy:BXY_33100.
- ATP + UDP ⇌ ADP + UTP in the cytosol. ATP:UDP phosphotransferase (EC 2.7.4.6), encoded by bcac:CGC64_06330.
- H2O + ATP + L-Glutamine + UTP → ADP + Phosphate + L-Glutamate + CTP + 2 H+ in the cytosol. CTP synthase (EC 6.3.4.2), encoded by bcac:CGC64_11930 or hhm:BN341_18130.
- ATP + CDP ⇌ CTP + ADP in the cytosol. ATP:CDP phosphotransferase (EC 2.7.4.6), encoded by bcac:CGC64_06330.
- ATP + NH3 + UTP → ADP + Phosphate + CTP + 2 H+ in the cytosol. Utp:Ammonia Ligase (Adp-Forming) (EC 6.3.4.2), encoded by bcac:CGC64_11930 or hhm:BN341_18130.
- 2'-Deoxy-5-hydroxymethylcytidine-5'-diphosphate + ATP ⇌ 2'-Deoxy-5-hydroxymethylcytidine-5'-triphosphate + ADP in the cytosol. Atp:2'-Deoxy-5-Hydroxymethylcytidine-5'-Diphosphate Phosphotransferase (EC 2.7.4.6), encoded by bcac:CGC64_06330.
- ATP + CMP + H+ ⇌ ADP + CDP in the cytosol. Cytidylate Kinase (EC 2.7.4.14, 2.7.4.25), encoded by csh:Closa_2028 or bcac:CGC64_18170.
- H2O + 2 ATP + L-Glutamine + H2CO3 → Carbamoylphosphate + 2 ADP + Phosphate + L-Glutamate + 2 H+ in the cytosol. CARBPSYN-RXN (EC 6.3.5.5), encoded by bcac:CGC64_14280 or haxi:HAALTHF_04080n or bcac:CGC64_14275 or bcac:CGC64_06070.
- L-Aspartate + Carbamoylphosphate → N-Carbamoyl-L-aspartate + Phosphate + H+ in the cytosol. ASPCARBTRANS-RXN (EC 2.1.3.2), encoded by bcac:CGC64_12715 or bcac:CGC64_12720.
- H+ + N-Carbamoyl-L-aspartate ⇌ H2O + S-Dihydroorotate in the cytosol. Dihydroorotase (EC 3.5.2.3), encoded by bcac:CGC64_10065.
- S-Dihydroorotate + NAD ⇌ Orotate + NADH + H+ in the cytosol. (S)-Dihydroorotate:Nad+ Oxidoreductase (EC 1.3.1.14, 1.3.3.2), encoded by bcac:CGC64_13715 or tsu:Tresu_2513.
- PPi + H+ + Orotidylic acid ⇌ PRPP + Orotate in the cytosol. OPRT (EC 2.4.2.10), encoded by bcac:CGC64_05530.
- O2 + S-Dihydroorotate → H2O2 + Orotate in the cytosol. Dihydroorotate Dehydrogenase (Ambiguous) (EC 1.3.3.1, 1.3.98.1), encoded by ldb:Ldb1530 or bcac:CGC64_14885.
- Hydracrylic acid + NADP ⇌ 3-Oxopropanoate + NADPH + H+ in the cytosol. 3-Hydroxypropionate:Nadp+ Oxidoreductase (EC 1.1.1.-, 1.1.1.298), encoded by bcac:CGC64_10395.
- 2',3'-Cyclic UMP + H2O ⇌ 3'-UMP + H+ in the cytosol. 2',3'-Cyclic UMP 3'-nucleotidohydrolase (EC 3.1.4.16), encoded by bcac:CGC64_11245.
- H2O + 3'-UMP → Phosphate + Uridine in the cytosol. 3'-nucleotidase (3'-UMP) (EC 3.1.3.6), encoded by bcac:CGC64_11245.
- 2',3'-Cyclic CMP + H2O ⇌ 3'-CMP + H+ in the cytosol. 2',3'-Cyclic CMP 3'-nucleotidohydrolase (EC 3.1.4.16), encoded by bcac:CGC64_11245.
- H2O + 3'-CMP → Phosphate + Cytidine in the cytosol. 3'-nucleotidase (3'-cMP) (EC 3.1.3.6), encoded by bcac:CGC64_11245.
- 5-Methylcytosine + H2O + H+ ⇌ Thymine + NH3 in the cytosol. 5-Methylcytosine aminohydrolase (EC 3.5.4.1), encoded by loki:Lokiarch_40350.
- Cytosine + H2O + H+ → NH3 + Uracil in the cytosol. Cytosine aminohydrolase (EC 3.5.4.1), encoded by loki:Lokiarch_40350.

Subsystem: Pyrimidine metabolism